1386968.3 (emmamglass/PATHGENN): Metabolism of xenobiotics by cytochrome P450
Organism: Francisella tularensis subsp. novicida PA10-7858
24 reactions and 6 genes.
The model file names no subsystems; reactions are grouped by the subsystem or pathway that their identifiers have in BiGG, VMH, KEGG or MetaCyc, so a group may be only a fragment of its pathway.
Identifiers like mbj:KQ51_00727 are KEGG genes, often of other species, which seem to stand in for this genome's matching genes.

reaction | equation | compartment | EC | gene rule | PMID
R09415 | 6-[2,3-Dihydroxy-1-(hydroxymethyl)propyl]-1,2-dihydro-7-hydroxy-9-methoxy-cyclopenta[c][1]benzopyran-3,4-dione => 2 H+ + alpha-(1,2-Dihydroxyethyl)-1,2,3,4-tetrahydro-7-hydroxy-9-methoxy-3,4-dioxocyclopenta[c][1]benzopyran-6-acetaldehyde | cytosol | - | mbj:KQ51_00727 | -
R09413 | alpha-(1,2-Dihydroxyethyl)-1,2,3,4-tetrahydro-7-hydroxy-9-methoxy-3,4-dioxocyclopenta[c][1]benzopyran-6-acetaldehyde => 2 H+ + Aflatoxin B1 dialdehyde | cytosol | - | mbj:KQ51_00727 | -
R09414 | 6-[2,3-Dihydroxy-1-(hydroxymethyl)propyl]-1,2-dihydro-7-hydroxy-9-methoxy-cyclopenta[c][1]benzopyran-3,4-dione => 2 H+ + 1,2,3,4-Tetrahydro-alpha,7-dihydroxy-beta-(hydroxymethyl)-9-methoxy-3,4-dioxocyclopenta[c][1]benzopyran-6-propanal | cytosol | - | mbj:KQ51_00727 | -
R09412 | 1,2,3,4-Tetrahydro-alpha,7-dihydroxy-beta-(hydroxymethyl)-9-methoxy-3,4-dioxocyclopenta[c][1]benzopyran-6-propanal => Aflatoxin B1 dialdehyde + 2 H+ | cytosol | - | mbj:KQ51_00727 | -
glutathione-S-transferase | 2,3-Epoxyaflatoxin B1 + GSH <=> Aflatoxin B1exo-8,9-epoxide-GSH | cytosol | 2.5.1.18 | samy:DB32_006865 or cep:Cri9333_1664 or calo:Cal7507_4477 | -
1,1-Dichloroethylene-Epoxide:Glutathione S-(Chloroepoxyethyl)Transferase [2-(S-Glutathionyl)Acetyl-Chloride-Forming] | 2,2-Dichlorooxirane + GSH <=> 2-(S-Glutathionyl)acetyl chloride + Cl- + H+ | cytosol | 2.5.1.18 | samy:DB32_006865 or cep:Cri9333_1664 or calo:Cal7507_4477 | -
Trichloroethene:Glutathione S-(1,2-Dichlorovinyl)Transferase | TCE + GSH <=> DCVG + H+ + Cl- | cytosol | 2.5.1.18 | samy:DB32_006865 or cep:Cri9333_1664 or calo:Cal7507_4477 | -
2-(S-Glutathionyl)Acetyl-Chloride:Glutathione 2-(S-Glutathionyl)Acetyltransferase | GSH + 2-(S-Glutathionyl)acetyl chloride <=> 2-(S-Glutathionyl)acetyl glutathione + H+ + Cl- | cytosol | 2.5.1.18 | samy:DB32_006865 or cep:Cri9333_1664 or calo:Cal7507_4477 | -
Chloroacetyl-Chloride:Glutathione S-Chloroacetyltransferase | Chloroacetyl chloride + GSH <=> S-(2-Chloroacetyl)glutathione + H+ + Cl- | cytosol | 2.5.1.18 | samy:DB32_006865 or cep:Cri9333_1664 or calo:Cal7507_4477 | -
1-Nitro-5-Hydroxy-6-Glutathionyl-5,6-Dihydronaphthalene Glutathione-Lyase (Epoxide-Forming) | 1-Nitronaphthalene-5,6-oxide + GSH <=> 1-Nitro-5-hydroxy-6-glutathionyl-5,6-dihydronaphthalene | cytosol | 2.5.1.18 | samy:DB32_006865 or cep:Cri9333_1664 or calo:Cal7507_4477 | -
1-Nitro-7-Hydroxy-8-Glutathionyl-7,8-Dihydronaphthalene Glutathione-Lyase (Epoxide-Forming) | 1-Nitronaphthalene-7,8-oxide + GSH <=> 1-Nitro-7-hydroxy-8-glutathionyl-7,8-dihydronaphthalene | cytosol | 2.5.1.18 | samy:DB32_006865 or cep:Cri9333_1664 or calo:Cal7507_4477 | -
2,3-Dihydro-2-S-Glutathionyl-3-Hydroxy Bromobenzene Glutathione-Lyase (Epoxide-Forming) | Bromobenzene-2,3-oxide + GSH <=> 2,3-Dihydro-2-S-glutathionyl-3-hydroxy bromobenzene | cytosol | 2.5.1.18 | samy:DB32_006865 or cep:Cri9333_1664 or calo:Cal7507_4477 | -
7,8-dihydro-7-hydroxy-8-S-glutathionyl-benzo[a]pyrene hydrolase | Benzo[a]pyrene-cis-7,8-dihydrodiol + GSH <=> 7,8-Dihydro-7-hydroxy-8-S-glutathionyl-benzo[a]pyrene + H2O | cytosol | 2.5.1.18 | samy:DB32_006865 or cep:Cri9333_1664 or calo:Cal7507_4477 | -
(1S)-Hydroxy-(2S)-Glutathionyl-1,2-Dihydronaphthalene Glutathione-Lyase (Epoxide-Forming) | (1S,2R)-Naphthalene epoxide + GSH <=> (1S)-Hydroxy-(2S)-glutathionyl-1,2-dihydronaphthalene | cytosol | 2.5.1.18 | samy:DB32_006865 or cep:Cri9333_1664 or calo:Cal7507_4477 | -
S-(2,2-Dichloro-1-Hydroxy)Ethyl-Glutathione 2,2-Dichloroacetaldehyde-Lyase (Glutathione-Forming) | 2,2-Dichloroacetaldehyde + GSH <=> S-(2,2-Dichloro-1-hydroxy)ethyl glutathione | cytosol | 2.5.1.18 | samy:DB32_006865 or cep:Cri9333_1664 or calo:Cal7507_4477 | -
4,5-Dihydro-4-Hydroxy-5-S-Glutathionyl-Benzo[A]Pyrene Glutathione-Lyase (Epoxide-Forming) | Benzo[a]pyrene-4,5-oxide + GSH <=> 4,5-Dihydro-4-hydroxy-5-S-glutathionyl-benzo[a]pyrene | cytosol | 2.5.1.18 | samy:DB32_006865 or cep:Cri9333_1664 or calo:Cal7507_4477 | -
2-Bromoacetaldehyde:Glutathione S-(Formylmethyl)Transferase | 2-Bromoacetaldehyde + GSH <=> HBr + S-(Formylmethyl)glutathione + H+ | cytosol | 2.5.1.18 | samy:DB32_006865 or cep:Cri9333_1664 or calo:Cal7507_4477 | -
1,2-Dibromoethane:Glutathione Ethylenetransferase | 1,2-Dibromoethane + GSH <=> Glutathione episulfonium ion + H+ + 2 HBr | cytosol | 2.5.1.18 | samy:DB32_006865 or cep:Cri9333_1664 or calo:Cal7507_4477 | -
(1R)-Glutathionyl-(2R)-Hydroxy-1,2-Dihydronaphthalene Glutathione-Lyase (Epoxide-Forming) | GSH + (1S,2R)-Naphthalene epoxide <=> (1R)-Glutathionyl-(2R)-hydroxy-1,2-dihydronaphthalene | cytosol | 2.5.1.18 | samy:DB32_006865 or cep:Cri9333_1664 or calo:Cal7507_4477 | -
3,4-Dihydro-3-Hydroxy-4-S-Glutathionyl Bromobenzene Glutathione-Lyase (Epoxide-Forming) | Bromobenzene-3,4-oxide + GSH <=> 3,4-Dihydro-3-hydroxy-4-S-glutathionyl bromobenzene | cytosol | 2.5.1.18 | samy:DB32_006865 or cep:Cri9333_1664 or calo:Cal7507_4477 | -
1-Nitro-5-Glutathionyl-6-Hydroxy-5,6-Dihydronaphthalene Glutathione-Lyase (Epoxide-Forming) | GSH + 1-Nitronaphthalene-5,6-oxide <=> 1-Nitro-5-glutathionyl-6-hydroxy-5,6-dihydronaphthalene | cytosol | 2.5.1.18 | samy:DB32_006865 or cep:Cri9333_1664 or calo:Cal7507_4477 | -
(1R)-Hydroxy-(2R)-Glutathionyl-1,2-Dihydronaphthalene Glutathione-Lyase (Epoxide-Forming) | (1R,2S)-Naphthalene epoxide + GSH <=> (1R)-Hydroxy-(2R)-glutathionyl-1,2-dihydronaphthalene | cytosol | 2.5.1.18 | samy:DB32_006865 or cep:Cri9333_1664 or calo:Cal7507_4477 | -
1-Nitro-7-Glutathionyl-8-Hydroxy-7,8-Dihydronaphthalene Glutathione-Lyase (Epoxide-Forming) | GSH + 1-Nitronaphthalene-7,8-oxide <=> 1-Nitro-7-glutathionyl-8-hydroxy-7,8-dihydronaphthalene | cytosol | 2.5.1.18 | samy:DB32_006865 or cep:Cri9333_1664 or calo:Cal7507_4477 | -
Trichloroethanol:NAD+ oxidoreductase | Chloral hydrate + NADH + H+ <=> Trichloroethanol + H2O + NAD | cytosol | 1.1.1.1 | fcf:FNFX1_0402 or efa:EF0111 | -

Genes: mbj:KQ51_00727, samy:DB32_006865, cep:Cri9333_1664, calo:Cal7507_4477, fcf:FNFX1_0402, efa:EF0111